Ubiquinone and other terpenoid-quinone biosynthesis - Helicobacter pylori UM032
KEGG pathway hpyr00130
Organism: Helicobacter pylori UM032 (Prokaryotes > Bacteria > Campylobacterota > Helicobacter)
Projected from a reference pathway through KEGG orthologs, so not all of it need apply to this organism.
Class: Metabolism > Metabolism of cofactors and vitamins

[Menaquinone biosynthesis, modified futalosine pathway (module M00931, complete in this genome)]
Step 1: Chorismate => 3-[(1-Carboxyvinyl)oxy]benzoate. Chorismate <=> 3-[(1-Carboxyvinyl)oxy]benzoate + H2O (R10666, EC 4.2.1.151). Catalysed by chorismate dehydratase: K747_08115.
Step 2: 3-[(1-Carboxyvinyl)oxy]benzoate => 6-Amino-6-deoxyfutalosine. S-Adenosyl-L-methionine + 3-[(1-Carboxyvinyl)oxy]benzoate + H2O <=> 6-Amino-6-deoxyfutalosine + L-Methionine + HCO3- (R10667, EC 2.5.1.120). Catalysed by aminodeoxyfutalosine synthase: K747_07365.
Step 3: 6-Amino-6-deoxyfutalosine => Dehypoxanthine futalosine. 6-Amino-6-deoxyfutalosine + H2O <=> Dehypoxanthine futalosine + Adenine (R10668, EC 3.2.2.30). Catalysed by adenosylhomocysteine/aminodeoxyfutalosine nucleosidase: K747_09260.
Step 4: Dehypoxanthine futalosine => Cyclic dehypoxanthine futalosine. Dehypoxanthine futalosine + S-Adenosyl-L-methionine <=> Cyclic dehypoxanthine futalosine + 5'-Deoxyadenosine + L-Methionine (R08588, EC 1.21.98.1). Catalysed by cyclic dehypoxanthinyl futalosine synthase: K747_07380.
Step 5: Cyclic dehypoxanthine futalosine => 1,4-Dihydroxy-6-naphthoate. Cyclic dehypoxanthine futalosine <=> 1,4-Dihydroxy-6-naphthoate + Glycerone (R08589, EC 4.1.99.29). Catalysed by 5,8-dihydroxy-2-naphthoate synthase: K747_12375.

[Further reactions]
- 4-Hydroxybenzoate + all-trans-Polyprenyl diphosphate => 4-Hydroxy-3-polyprenylbenzoate. all-trans-Polyprenyl diphosphate + 4-Hydroxybenzoate <=> 4-Hydroxy-3-polyprenylbenzoate + Diphosphate (R05000, EC 2.5.1.39). Catalysed by 4-hydroxybenzoate polyprenyltransferase: K747_08750.
- 2-Methoxy-6-all-trans-polyprenyl-1,4-benzoquinol => 5-Methoxy-2-methyl-3-(all-trans-polyprenyl)benzene-1,4-diol. S-Adenosyl-L-methionine + 2-Methoxy-6-all-trans-polyprenyl-1,4-benzoquinol <=> S-Adenosyl-L-homocysteine + 5-Methoxy-2-methyl-3-(all-trans-polyprenyl)benzene-1,4-diol (R09737, EC 2.1.1.201). Catalysed by demethylmenaquinone methyltransferase / 2-methoxy-6-polyprenyl-1,4-benzoquinol methylase: K747_12670.
- Demethylmenaquinol => Menaquinol. Demethylmenaquinol + S-Adenosyl-L-methionine <=> Menaquinol + S-Adenosyl-L-homocysteine (R09736, EC 2.1.1.163). Catalysed by demethylmenaquinone methyltransferase / 2-methoxy-6-polyprenyl-1,4-benzoquinol methylase: K747_12670.
- 4-Hydroxy-3-polyprenylbenzoate => 2-Polyprenylphenol. 2-Polyprenylphenol + CO2 <=> 4-Hydroxy-3-polyprenylbenzoate (R04985, EC 4.1.1.98). Catalysed by 4-hydroxy-3-polyprenylbenzoate decarboxylase: K747_12920; flavin prenyltransferase: K747_03805.
- 6-Amino-6-deoxyfutalosine => Futalosine. 6-Amino-6-deoxyfutalosine + H2O <=> Futalosine + Ammonia (R10695, EC 3.5.4.40). Catalysed by aminodeoxyfutalosine deaminase: K747_10020.
- 2-Polyprenyl-6-methoxy-1,4-benzoquinone + S-Adenosyl-L-methionine <=> 2-Polyprenyl-3-methyl-6-methoxy-1,4-benzoquinone + S-Adenosyl-L-homocysteine (R08774). Catalysed by demethylmenaquinone methyltransferase / 2-methoxy-6-polyprenyl-1,4-benzoquinol methylase: K747_12670.

[Modules complete in this genome]
- Menaquinone biosynthesis, modified futalosine pathway (M00931)
